892 (emmaatlls/git_repository_emma): 4 hydroxyphenylacetate catabolism
Organism: an organism or community that the file does not name
9 reactions and 9 genes.
The model file names no subsystems; reactions are grouped by the subsystem or pathway that their identifiers have in BiGG, VMH, KEGG or MetaCyc, so a group may be only a fragment of its pathway.

1. 4 hydroxyphenylacetate 3 monooxygenase nadh (4HOXPACMON), EC 1.14.14.9
   4 Hydroxyphenylacetic acid C8H8O3 + H+ + Nicotinamide adenine dinucleotide - reduced + O2 => 3-4-Dihydroxyphenylacetate + H2O + Nicotinamide adenine dinucleotide  (cytosol)
   Genes: OIDAAP_05990
   Rhea 16681, 16682; KEGG R02698; MetaNetX MNXR137947

2. 3 4 dihydroxyphenylacetate 2 3 dioxygenase (34DHPACDO), EC 1.13.11.15
   3-4-Dihydroxyphenylacetate + O2 => 2-Hydroxy-5-carboxymethylmuconate-Semialdehyde + H+  (cytosol)
   Rhea 15633, 15634; KEGG R03303; MetaNetX MNXR94835

3. 4 carboxy 2 hydroxymuconate 6 semialdehyde dehydrogenase (CMCMSAD), EC 1.1.1.312, 1.2.1.60
   2-Hydroxy-5-carboxymethylmuconate-Semialdehyde + H2O + Nicotinamide adenine dinucleotide => 5-Carboxymethyl-2-hydroxymuconate + 2 H+ + Nicotinamide adenine dinucleotide - reduced  (cytosol)
   Genes: OIDAAP_00134
   Rhea 15681, 15682; KEGG R04418; MetaNetX MNXR94997

4. 5 carboxymethyl 2 hydroxymuconate delta isomerase (CMHMI), EC 5.3.3.10
   5-Carboxymethyl-2-hydroxymuconate => 5-Carboxy-2-oxohept-3-enedioate  (cytosol)
   Genes: OIDAAP_00135 or OIDAAP_01630
   KEGG R04379; MetaNetX MNXR142618

5. 5 carboxy 2 oxohept 3 enedioate decarboxylation (OPTCCL)
   5-Carboxy-2-oxohept-3-enedioate + H+ => 2-Hydroxyhepta-2-4-dienedioate + CO2  (cytosol)
   Genes: OIDAAP_00189 or OIDAAP_01637
   MetaNetX MNXR142617

6. 2hh24dd hydratase (2HH24DDH)
   2-Hydroxyhepta-2-4-dienedioate + H2O => 4-Hydroxy-2-ketopimelate  (cytosol)
   Genes: OIDAAP_01636
   MetaNetX MNXR94799

7. 4h2kpi Lyase (4H2KPILY), EC 4.1.2.52
   4-Hydroxy-2-ketopimelate => Pyruvate + Succinic semialdehyde  (cytosol)
   Genes: OIDAAP_02988
   Rhea 25788, 25789; KEGG R01645; MetaNetX MNXR95000

8. 4 hydroxyphenylacetate 3 monooxygenase nadh (HPA3MO), EC 1.14.14.9
   4-Hydroxyphenylacetate + H+ + Nicotinamide adenine dinucleotide - reduced + O2 => 3-4-Dihydroxyphenylacetate + H2O + Nicotinamide adenine dinucleotide  (cytosol)
   Genes: OIDAAP_05505
   MetaNetX MNXR95019

9. 3 4 dihydroxyphenylacetate 2 3 dioxygenase (DHPDO), EC 1.13.11.15
   3-4-Dihydroxyphenylacetate + O2 => 2-Hydroxy-5-carboxymethylmuconate-Semialdehyde + H+  (cytosol)
   Rhea 15633, 15634; KEGG R03303; MetaNetX MNXR94835